Gut microbiome atlas model msp_0345: Glycolysis / Gluconeogenesis
Organism: Faecalibacterium prausnitzii 8 (metagenomic species pangenome msp_0345)
22 reactions.
The model file names no subsystems; reactions are grouped by the subsystem or pathway that their identifiers have in BiGG, VMH, KEGG or MetaCyc, so a group may be only a fragment of its pathway.

reaction | equation | compartment | EC | gene rule | PMID
rxn00247: ATP:oxaloacetate carboxy-lyase (transphosphorylating) | ATP + Oxaloacetate + H+ -> ADP + CO2 + Phosphoenolpyruvate | cytosol | 4.1.1.49 | - | -
rxn00148: ATP:pyruvate O2-phosphotransferase | ADP + Phosphoenolpyruvate -> ATP + Pyruvate | cytosol | 2.7.1.40 | - | -
rxn00011: pyruvate:thiamin diphosphate acetaldehydetransferase | Pyruvate + TPP + H+ -> CO2 + 2-Hydroxyethyl-ThPP | cytosol | 1.2.4.1, 2.2.1.6, 4.1.1.1 | - | -
rxn00499: (S)-Lactate:NAD+ oxidoreductase | NADH + Pyruvate + H+ -> NAD + L-Lactate | cytosol | 1.1.1.27 | - | -
rxn13974: pyruvate:ferredoxin 2-oxidoreductase (CoA-acetylating) | CoA + Pyruvate + 2 Oxidizedferredoxin -> CO2 + Acetyl-CoA + 2 H+ + 2 Reducedferredoxin | cytosol | 1.2.7.1 | - | -
rxn00459: 2-Phospho-D-glycerate hydro-lyase | 2-Phospho-D-glycerate <-> H2O + Phosphoenolpyruvate | cytosol | 4.2.1.11 | - | -
rxn00543: Ethanol:NAD+ oxidoreductase | NAD + Ethanol <-> NADH + H+ + Acetaldehyde | cytosol | 1.1.1.1, 1.1.1.71 | - | -
rxn00506: Acetaldehyde:NAD+ oxidoreductase | H2O + NAD + Acetaldehyde -> NADH + Acetate + 2 H+ | cytosol | 1.2.1.3, 1.2.1.5 | - | -
rxn00704: alpha-D-Glucose 1-phosphate 1,6-phosphomutase | Glucose-1-phosphate <-> D-glucose-6-phosphate | cytosol | 5.4.2.2, 5.4.2.5 | - | -
rxn01977: alpha-D-Glucose 6-phosphate ketol-isomerase | D-glucose-6-phosphate <-> beta-D-Glucose 6-phosphate | cytosol | 5.1.3.15, 5.3.1.9 | - | -
rxn02380: beta-D-Glucose 6-phosphate ketol-isomerase | beta-D-Glucose 6-phosphate <-> D-fructose-6-phosphate | cytosol | 5.3.1.9 | - | -
rxn00747: D-Glyceraldehyde-3-phosphate ketol-isomerase | Glyceraldehyde3-phosphate <-> Glycerone-phosphate | cytosol | 5.3.1.1 | - | -
rxn00781: D-Glyceraldehyde-3-phosphate:NAD+ oxidoreductase(phosphorylating) | NAD + Phosphate + Glyceraldehyde3-phosphate <-> NADH + 1,3-Bisphospho-D-glycerate | cytosol | 1.2.1.12, 1.2.1.13, 1.2.1.59 | - | -
rxn01100: ATP:3-phospho-D-glycerate 1-phosphotransferase | ADP + 1,3-Bisphospho-D-glycerate -> ATP + H+ + 3-Phosphoglycerate | cytosol | 2.7.2.3 | - | -
rxn01106: 2-Phospho-D-glycerate 2,3-phosphomutase | 2-Phospho-D-glycerate <-> 3-Phosphoglycerate | cytosol | 5.4.2.1, 5.4.2.4 | - | -
rxn01171: alpha-D-Glucose 1-epimerase | D-Glucose <-> beta-D-Glucose | cytosol | 5.1.3.3 | - | -
rxn01169: ATP:D-glucose 6-phosphotransferase | ATP + beta-D-Glucose -> ADP + beta-D-Glucose 6-phosphate | cytosol | 2.7.1.1, 2.7.1.2 | - | -
rxn06231: Protein-N(pai)-phosphohistidine:sugar N(pai)-phosphotransferase | D-Glucose + H+ + Protein N-pros-phosphohistidine -> D-glucose-6-phosphate + Protein histidine | cytosol | 2.7.1.69 | - | -
rxn06678: Protein-N(pai)-phosphohistidine:sugar N(pai)-phosphotransferase | H+ + Salicin + Protein N-pros-phosphohistidine -> Salicin-6P + Protein histidine | cytosol | 2.7.1.69 | - | -
rxn03482: Salicin 6-phosphate glucohydrolase | H2O + Salicin-6P -> beta-D-Glucose 6-phosphate + Saligenin | cytosol | 3.2.1.86 | - | -
rxn06860: Protein-N(pai)-phosphohistidine:sugar N(pai)-phosphotransferase | H+ + Ursin + Protein N-pros-phosphohistidine -> Arbutin-6P + Protein histidine | cytosol | 2.7.1.69 | - | -
rxn03481: Arbutin 6-phosphate glucohydrolase | H2O + Arbutin-6P -> Quinol + beta-D-Glucose 6-phosphate | cytosol | 3.2.1.86 | - | -